Organism: Escherichia coli K-12
Category: Metabolite Pathway / Metabolic

Description:
Phospholipids are membrane components in E. coli. The major phospholipids of E. coli are phosphatidylethanolamine, phosphatidylglycerol, and cardiolipin. All phospholipids contain sn-glycerol-3-phosphate esterified with fatty acids at the sn-1 and sn-2 positions. The reaction starts from a glycerone phosphate (dihydroxyacetone phosphate) produced in glycolysis. The glycerone phosphate is transformed into an sn-glycerol 3-phosphate (glycerol 3 phosphate) by NADPH-driven glycerol-3-phosphate dehydrogenase. sn-Glycerol 3-phosphate is transformed to a 1-acyl-sn-glycerol 3-phosphate (lysophosphatidic acid). This can be achieved by an sn-glycerol-3-phosphate acyltransferase that interacts either with a long-chain acyl-CoA or with an acyl-[acp]. The 1-acyl-sn-glycerol 3-phosphate is transformed into a 1,2-diacyl-sn-glycerol 3-phosphate (phosphatidic acid) through a 1-acylglycerol-3-phosphate O-acyltransferase. This compound is then converted into a CPD-diacylglycerol through a CTP phosphatidate cytididyltransferase. CPD-diacylglycerol can be transformed either into an L-1-phosphatidylserine or an L-1-phosphatidylglycerol-phosphate through a phosphatidylserine synthase or a phosphatidylglycerophosphate synthase, respectively. The L-1-phosphatidylserine transforms into L-1-phosphatidylethanolamine through a phosphatidylserine decarboxylase. On the other hand, L-1-phosphatidylglycerol-phosphate gets transformed into an L-1-phosphatidyl-glycerol through a phosphatidylglycerophosphatase. These 2 products combine to produce a cardiolipin and an ethanolamine. The L-1 phosphatidyl-glycerol can also interact with cardiolipin synthase resulting in a glycerol and a cardiolipin.

References:
PMID 8041620, PMID 9278503, PMID 16738553, PMID 10074094, PMID 6251087, PMID 6997313, PMID 1557036, PMID 2995358, PMID 2002065, PMID 9205837, PMID 3042771, PMID 7610040, PMID 3003065, PMID 8195097, PMID 9097040, PMID 2846511, PMID 8940025

Pathway: Cardiolipin Biosynthesis CL(16:1(9Z)/19:0cycw7/16:1(9Z)/14:0) (SMP0672715)